1778.48 (emmamglass/ProbioticsAndWomensHealth): Drug metabolism - cytochrome P450
Organism: Mycobacterium gordonae
11 reactions and 26 genes.
The model file names no subsystems; reactions are grouped by the subsystem or pathway that their identifiers have in BiGG, VMH, KEGG or MetaCyc, so a group may be only a fragment of its pathway.
The model names genes by KEGG entries, such as mid:MIP_03973. These are probably homologs, not this organism's own genes.

1. 2-phenyl-1,3-propanediol monocarbamate:NAD+ oxidoreductase, EC 1.1.1.1
   2-Phenyl-1,3-propanediol monocarbamate + NAD <-> 3-Carbamoyl-2-phenylpropionaldehyde + NADH + H+  (cytosol)
   Genes: mid:MIP_03973 or esi:Exig_1536 or gjf:M493_14335 or bts:Btus_1061 or pact:CA264_20025 or bpe:BP0777 or myo:OEM_49560 or pca:Pcar_2506 or mchi:AN480_23350 or nfa:NFA_35620 or paj:PAJ_1939 or toy:FO059_07865 or mthn:4412656_03991 or mdx:BTO20_12475 or gpo:GPOL_c28920 or msa:Mycsm_01089 or rer:RER_36780 or laj:A0128_04240 or gta:BCM27_04540 or mfj:MFLOJ_41770

2. 3-carbamoyl-2-phenylpropionaldehyde:NAD+ oxidoreductase, EC 1.2.1.5
   H2O + NAD + 3-Carbamoyl-2-phenylpropionaldehyde <-> 3-Carbamoyl-2-phenylpropionic acid + NADH + 2 H+  (cytosol)
   Genes: rhb:NY08_3164

3. 4-hydroxy-5-phenyltetrahydro-1,3-oxazin-2-one:NAD+ oxidoreductase, EC 1.1.1.1
   4-Hydroxy-5-phenyltetrahydro-1,3-oxazin-2-one + NAD -> 5-Phenyl-1,3-oxazinane-2,4-dione + NADH + H+  (cytosol)
   Genes: mid:MIP_03973 or esi:Exig_1536 or gjf:M493_14335 or bts:Btus_1061 or pact:CA264_20025 or bpe:BP0777 or myo:OEM_49560 or pca:Pcar_2506 or mchi:AN480_23350 or nfa:NFA_35620 or paj:PAJ_1939 or toy:FO059_07865 or mthn:4412656_03991 or mdx:BTO20_12475 or gpo:GPOL_c28920 or msa:Mycsm_01089 or rer:RER_36780 or laj:A0128_04240 or gta:BCM27_04540 or mfj:MFLOJ_41770

4. alcophosphamide:NAD+ oxidoreductase, EC 1.1.1.1
   Aldophosphamide + NADH + H+ <-> Alcophosphamide + NAD  (cytosol)
   Genes: mid:MIP_03973 or esi:Exig_1536 or gjf:M493_14335 or bts:Btus_1061 or pact:CA264_20025 or bpe:BP0777 or myo:OEM_49560 or pca:Pcar_2506 or mchi:AN480_23350 or nfa:NFA_35620 or paj:PAJ_1939 or toy:FO059_07865 or mthn:4412656_03991 or mdx:BTO20_12475 or gpo:GPOL_c28920 or msa:Mycsm_01089 or rer:RER_36780 or laj:A0128_04240 or gta:BCM27_04540 or mfj:MFLOJ_41770

5. Demethylcitalopram:Oxygen Oxidoreductase(Deaminating)(Flavin-Containing), EC 1.4.3.4
   Demethylcitalopram + H2O + O2 -> Methanamine + Citalopram aldehyde + H2O2  (cytosol)
   Genes: mcx:BN42_41214 or miz:BAB75_02210 or mia:OCU_11590

6. Citalopram:oxygen oxidoreductase(deaminating)(flavin-containing), EC 1.4.3.4
   Citalopram + H2O + O2 <-> (CH3)2NH + H2O2 + Citalopram aldehyde  (cytosol)
   Genes: mcx:BN42_41214 or miz:BAB75_02210 or mia:OCU_11590

7. Didemethylcitalopram:Oxygen Oxidoreductase(Deaminating)(Flavin-Containing), EC 1.4.3.4
   Didemethylcitalopram + H2O + O2 -> NH3 + H2O2 + Citalopram aldehyde  (cytosol)
   Genes: mcx:BN42_41214 or miz:BAB75_02210 or mia:OCU_11590

8. tamoxifen,NADPH:oxygen oxidoreductase (N-oxide-forming), EC 1.14.13.8
   Tamoxifen + NADPH + O2 <-> Tamoxifen N-oxide + H2O + NADP  (cytosol)
   Genes: lbi:LEPBI_I0245

9. carboxyphosphamide:NAD+ oxidoreductase, EC 1.2.1.5
   H2O + NAD + Aldophosphamide <-> Carboxyphosphamide + NADH + 2 H+  (cytosol)
   Genes: rhb:NY08_3164

10. carboxyphosphamide:NADP+ oxidoreductase, EC 1.2.1.5
   H2O + NADP + Aldophosphamide <-> NADPH + 2 H+ + Carboxyphosphamide  (cytosol)
   Genes: rhb:NY08_3164

11. 4-Glutathionyl Cyclophosphamide Hydrolase, EC 2.5.1.18
   GSH + Aldophosphamide <-> 4-Glutathionyl cyclophosphamide + H2O  (cytosol)
   Genes: psil:PMA3_18365

Genes: mid:MIP_03973, esi:Exig_1536, gjf:M493_14335, bts:Btus_1061, pact:CA264_20025, bpe:BP0777, myo:OEM_49560, pca:Pcar_2506, mchi:AN480_23350, nfa:NFA_35620, paj:PAJ_1939, toy:FO059_07865, mthn:4412656_03991, mdx:BTO20_12475, gpo:GPOL_c28920, msa:Mycsm_01089, rer:RER_36780, laj:A0128_04240, gta:BCM27_04540, mfj:MFLOJ_41770, mcx:BN42_41214, miz:BAB75_02210, mia:OCU_11590, lbi:LEPBI_I0245, rhb:NY08_3164, psil:PMA3_18365